Thiamine metabolism in Streptococcus equi subsp. equi
Subsystem of 148942.549 (emmamglass/PATHGENN), a genome-scale metabolic model of Streptococcus equi subsp. equi. It holds 3 reactions and 3 genes.
The model file names no subsystems; reactions are grouped by the subsystem or pathway that their identifiers have in BiGG, VMH, KEGG or MetaCyc, so a group may be only a fragment of its pathway.
Identifiers like seq:SZO_16970 are KEGG genes, often of other species, which seem to stand in for this genome's matching genes.

- Thiamin + ATP <-> AMP + TPP + H+ in the cytosol. Thiamine Pyrophosphokinase (EC 2.7.6.2), encoded by seq:SZO_16970.
- H2O + TPP <-> Phosphate + H+ + Thiamine phosphate in the cytosol. Thiamin Diphosphate Phosphohydrolase (EC 3.6.1.15), encoded by sez:Sez_0259 or psuu:Psuf_007680.
- Thiamine phosphate + H2O -> Phosphate + H+ + Thiamin in the cytosol. Rxnqt-4191.D (EC 3.1.3.-, 3.1.3.100, 3.1.3.2), encoded by sez:Sez_0259 or psuu:Psuf_007680.

Genes: seq:SZO_16970, sez:Sez_0259, psuu:Psuf_007680